One subsystem of iRC1080 (opencobra/m_model_collection), a genome-scale metabolic model of an organism or community that the file does not name: 10 reactions and 13 genes.
The model file names no subsystems; reactions are grouped by the subsystem or pathway that their identifiers have in BiGG, VMH, KEGG or MetaCyc, so a group may be only a fragment of its pathway.

1. 6-mercaptopurine phosphoribosyltransferase, EC 2.4.2.8
   5-Phospho-alpha-D-ribose 1-diphosphate + 6-Mercaptopurine => Diphosphate + 6-Thioinosine-5'-monophosphate  (cytosol)
   Genes: CRv4_Au5.s17.g7207.t1 or CRv4_Au5.s3.g11336.t1 or CRv4_Au5.s8.g14643.t1

2. 6-thioinosine 5'-monophosphate:NAD oxidoreductase, EC 1.1.1.205
   H2O + 6-Thioinosine-5'-monophosphate + Nicotinamide adenine dinucleotide => H+ + 6-Thioxanthine 5'-monophosphate + Nicotinamide adenine dinucleotide - reduced  (cytosol)
   Genes: CRv4_Au5.s14.g5347.t1

3. 6-thioxanthine 5'-monophosphate:L-glutamine amido-ligase, EC 6.3.5.2
   H2O + ATP + 6-Thioxanthine 5'-monophosphate + L-Glutamine => L-Glutamate + Diphosphate + 2 H+ + 6-Thioguanosine monophosphate + AMP  (cytosol)
   Genes: CRv4_Au5.s2.g8657.t1

4. thioguanine phosphoribosyltransferase, EC 2.4.2.8
   5-Phospho-alpha-D-ribose 1-diphosphate + Thioguanine => Diphosphate + 6-Thioguanosine monophosphate  (cytosol)
   Genes: CRv4_Au5.s17.g7207.t1 or CRv4_Au5.s3.g11336.t1 or CRv4_Au5.s8.g14643.t1

5. 5,6-dihydro-5-fluorouracil amidohydrolase, EC 3.5.2.2
   H2O + H+ + 5,6-Dihydro-5-fluorouracil => alpha-Fluoro-beta-ureidopropionic acid  (cytosol)
   Genes: CRv4_Au5.s2.g8740.t1

6. alpha-fluoro-beta-ureidopropionic acid amidohydrolase, EC 3.5.1.6
   H2O + H+ + alpha-Fluoro-beta-ureidopropionic acid => alpha-Fluoro-beta-alanine + CO2 + Ammonium  (cytosol)
   Genes: CRv4_Au5.s1.g1425.t1

7. 5-fluorouracil:NADP oxidoreductase, EC 1.3.1.2
   Nicotinamide adenine dinucleotide phosphate - reduced + 5-Fluorouracil => Nicotinamide adenine dinucleotide phosphate + 5,6-Dihydro-5-fluorouracil  (cytosol)
   Genes: CRv4_Au5.s13.g4640.t1

8. 5-fluorouracil phosphoribosyltransferase, EC 2.4.2.10
   5-Phospho-alpha-D-ribose 1-diphosphate + 5-Fluorouracil => Diphosphate + 5-Fluorouridine monophosphate + H+  (cytosol)
   Genes: CRv4_Au5.s1.g1947.t1

9. cytochrome P-450 reductase, cytosol, EC 1.6.2.4
   Nicotinamide adenine dinucleotide phosphate - reduced + H+ + Oxidized flavoprotein (cytochrome P-450) <=> Reduced flavoprotein (cytochrome P-450) + Nicotinamide adenine dinucleotide phosphate  (cytosol)
   Genes: CRv4_Au5.s1.g1752.t1

10. tegafur monooxygenase
   O2 + H+ + Tegafur + Reduced flavoprotein (cytochrome P-450) => H2O + Succinic aldehyde + Oxidized flavoprotein (cytochrome P-450) + 5-Fluorouracil  (cytosol)
   Genes: CRv4_Au5.s7.g14253.t1 or CRv4_Au5.s7.g14520.t1 or CRv4_Au5.s7.g14521.t1

Subsystem: Drug metabolism - other enzymes